Cardiolipin Biosynthesis CL(22:5(7Z,10Z,13Z,16Z,19Z)/14:0/16:1(9Z)/22:5(4Z,7Z,10Z,13Z,16Z)) (SMP0229779)

Organism: Homo sapiens
Category: Metabolite Pathway / Metabolic

Reactions among these elements:
1. Dihydroxyacetone phosphate + NADH => Glycerol 3-phosphate + NAD; catalyst: Glycerol-3-phosphate dehydrogenase [NAD(+)], cytoplasmic (GPD1)
2. Clupanodonoyl-CoA + Glycerol 3-phosphate => Coenzyme A + LysoPA(22:5(7Z,10Z,13Z,16Z,19Z)/0:0); catalyst: Glycerol-3-phosphate acyltransferase (GPAM)

Proteins:
Glycerol-3-phosphate dehydrogenase [NAD(+)], cytoplasmic (GPD1, P21695); 1-Acyl-sn-glycerol-3-phosphate acyltransferase epsilon (AGPAT5, Q9NUQ2); Phosphatidate cytidylyltransferase 2 (CDS2, O95674); CDP-diacylglycerol--glycerol-3-phosphate 3-phosphatidyltransferase, mitochondrial (PGS1, Q32NB8); Phosphatidylglycerophosphatase and protein-tyrosine phosphatase 1 (PTPMT1, Q8WUK0); Cardiolipin synthase (CRLS1, Q9UJA2); Glycerol-3-phosphate acyltransferase

Genes in the diagram:
GPAM

Metabolites:
CDP-DG(16:1(9Z)/22:5(4Z,7Z,10Z,13Z,16Z)); Clupanodonoyl-CoA; Coenzyme A; Cytidine monophosphate; Cytidine triphosphate; Dihydroxyacetone phosphate; Glycerol 3-phosphate; Hydrogen Ion; LysoPA(22:5(7Z,10Z,13Z,16Z,19Z)/0:0); NAD; NADH; PA(22:5(7Z,10Z,13Z,16Z,19Z)/14:0); PG(16:0/16:0); Phosphate; Pyrophosphate; Tetradecanoyl-CoA ; Water

Description:
Cardiolipin (CL) is an important component of the inner mitochondrial membrane where it constitutes about 20% of the total lipid composition. It is essential for the optimal function of numerous enzymes that are involved in mitochondrial energy metabolism (Wikipedia). Cardiolipin biosynthesis occurs mainly in the mitochondria, but there also exists an alternative synthesis route for CDP-diacylglycerol that takes place in the endoplasmic reticulum. This second route may supplement this pathway. All membrane-localized enzymes are coloured dark green in the image. First, dihydroxyacetone phosphate (or glycerone phosphate) from glycolysis is used by the cytosolic enzyme glycerol-3-phosphate dehydrogenase [NAD(+)] to synthesize sn-glycerol 3-phosphate. Second, the mitochondrial outer membrane enzyme glycerol-3-phosphate acyltransferase esterifies an acyl-group to the sn-1 position of sn-glycerol 3-phosphate to form 1-acyl-sn-glycerol 3-phosphate (lysophosphatidic acid or LPA). Third, the enzyme 1-acyl-sn-glycerol-3-phosphate acyltransferase converts LPA into phosphatidic acid (PA or 1,2-diacyl-sn-glycerol 3-phosphate) by esterifying an acyl-group to the sn-2 position of the glycerol backbone. PA is then transferred to the inner mitochondrial membrane to continue cardiolipin synthesis. Fourth, magnesium-dependent phosphatidate cytidylyltransferase catalyzes the conversion of PA into CDP-diacylglycerol. Fifth, CDP-diacylglycerol--glycerol-3-phosphate 3-phosphatidyltransferase synthesizes phosphatidylglycerophosphate (PGP). Sixth, phosphatidylglycerophosphatase and protein-tyrosine phosphatase dephosphorylates PGP to form phosphatidylglycerol (PG). Last, cardiolipin synthase catalyzes the synthesis of cardiolipin by transferring a phosphatidyl group from a second CDP-diacylglycerol to PG. It requires a divalent metal cation cofactor.

References:
PMID 16678169, PMID 21173190, PMID 22409430, PMID 18238778, PMID 16460752, PMID 24549054, PMID 7772607, PMID 14702039, PMID 17974005